Fatty acid elongation in Thiobacillus denitrificans (strain ATCC 25259)
Subsystem of Path2Models BMID000000140275, a genome-scale metabolic model of Thiobacillus denitrificans (strain ATCC 25259). It holds 2 reactions and 3 genes.
The model assigns no subsystems; reactions are grouped by the KEGG pathway of their KEGG reaction, so a group may be only a fragment of its pathway. Arrows are two-way because the pipeline did not curate directions.

1. Palmitoyl-CoA hydrolase, EC 3.1.2.2, 3.1.2.22
   H2O + palmitoyl-CoA <=> H(+) + palmitate + CoA  (intracellular)
   Genes: Tbd_0686 or Tbd_2597

2. (S)-Hydroxydecanoyl-CoA hydro-lyase, EC 4.2.1.17, 4.2.1.74
   H2O + trans-dec-2-enoyl-CoA <=> (S)-3-hydroxydecanoyl-CoA  (intracellular)
   Genes: MetaCyc_GHWG_2722_MONOMER